Biotin metabolism in Yersinia pseudotuberculosis YPIII
Subsystem of AGORA2 Yersinia pseudotuberculosis YPIII, a genome-scale metabolic model of Yersinia pseudotuberculosis YPIII, version 2.01. It holds 19 reactions and 10 genes.

1. 8-amino-7-oxononanoate synthase (AOXSr), EC 2.3.1.47
   L-alanine + H+ + Pimeloyl-CoA ⇌ 8-Amino-7-oxononanoate + CO2 + CoA  (cytosol)

2. adenosylmethionine-8-amino-7-oxononanoate transaminase (AMAOTr), EC 2.6.1.62
   8-Amino-7-oxononanoate + S-Adenosyl-L-methionine ⇌ S-Adenosyl-4-methylthio-2-oxobutanoate + 7,8-Diaminononanoate  (cytosol)
   Genes: 502800.6.3179.peg

3. dethiobiotin synthase (DBTS), EC 6.3.3.3
   ATP + CO2 + 7,8-Diaminononanoate → ADP + Dethiobiotin + 3 H+ + phosphate  (cytosol)
   Genes: 502800.6.3175.peg

4. Biotin synthase (BTS4), EC 2.8.1.6
   S-Adenosyl-L-methionine + Dethiobiotin + Sulfur → Biotin + 5-Deoxyadenosine + H+ + L-methionine  (cytosol)
   Genes: 502800.6.3178.peg

5. 8-amino-7-oxononanoate synthase (pimeloyl-ACP) (AOXSr2), EC 2.3.1.47
   L-alanine + H+ + Pimeloyl-ACP ⇌ 8-Amino-7-oxononanoate + acyl carrier protein + CO2  (cytosol)
   Genes: 502800.3.peg.2890

6. Biotin sulfoxide reductase (BSORx), EC 1.-.-.-
   d-biotin d-sulfoxide + H+ + NADH → Biotin + H2O + NAD+  (cytosol)
   Genes: g.1842.peg.632

7. Biotin sulfoxide reductase (BSORy), EC 1.-.-.-
   d-biotin d-sulfoxide + H+ + NADPH → Biotin + H2O + NADP+  (cytosol)
   Genes: g.1842.peg.632

8. biotin-carboxyl-carrier-protein:carbon-dioxide ligase (ADP-forming) (BTNCLi)
   Holocarboxylase (biotin covalent bound to Lys residue of apoC) + ATP + Bicarbonate → ADP + Carboxybiotin-carboxyl-carrier protein + H+ + phosphate  (cytosol)
   Genes: unknown gene and g.1842.peg.4061 and g.1842.peg.2188 and g.1842.peg.4267

9. Biotinidase (Biotin) (BTND1), EC 3.5.1.12
   Biocytin + H2O → Biotin + L-lysine  (cytosol)
   Genes: g.1842.peg.3004

10. Malonyl-CoA methyltransferase BioC (MALCOAMT), EC 2.1.1.197
   S-Adenosyl-L-methionine + Malonyl-CoA → S-Adenosyl-L-homocysteine + Malonyl-CoA methyl ester  (cytosol)

11. Malonyl-CoA condensation catalyzed by FabH (MALCOACD)
   H+ + Malonyl-[acyl-carrier protein] + Malonyl-CoA methyl ester → 3-ketoglutaryl-ACP methyl ester + CO2 + CoA  (cytosol)

12. 3-ketoacyl-ACP-reductase (FabG) (3OAACPR1)
   3-ketoglutaryl-ACP methyl ester + H+ + NADPH → 3-hydroxyglutaryl-ACP methyl ester + NADP+  (cytosol)

13. 3-hydroxyacyl-ACP-dehydratase (FabZ) (3HACPR1)
   3-hydroxyglutaryl-ACP methyl ester → Enoylglutaryl-ACP methyl ester + H2O  (cytosol)

14. Enoyl-ACP-reductase (FabI) (EACPR1)
   Enoylglutaryl-ACP methyl ester + H+ + NADPH → Glutaryl-ACP methyl ester + NADP+  (cytosol)

15. Glutaryl-ACP condensation catalyzed by FabB or FabF (GACPCD)
   Glutaryl-ACP methyl ester + H+ + Malonyl-[acyl-carrier protein] → 3-ketopimeloyl-ACP methyl ester + acyl carrier protein + CO2  (cytosol)

16. 3-ketoacyl-ACP-reductase (FabG) (3OAACPR2)
   3-ketopimeloyl-ACP methyl ester + H+ + NADPH → 3-hydroxypimeloyl-ACP methyl ester + NADP+  (cytosol)

17. 3-hydroxyacyl-ACP-dehydratase (FabZ) (3HACPR2)
   3-hydroxypimeloyl-ACP methyl ester → Enoylpimeloyl-ACP methyl ester + H2O  (cytosol)

18. Enoyl-ACP-reductase (FabI) (EACPR2)
   Enoylpimeloyl-ACP methyl ester + H+ + NADPH → NADP+ + Pimeloyl-ACP methyl ester  (cytosol)

19. Cleavage of ester from pimeloyl-ACP methyl ester (BioH) (PMACPME), EC 3.1.1.85
   H2O + Pimeloyl-ACP methyl ester → H+ + methanol + Pimeloyl-ACP  (cytosol)
   Genes: 502800.6.182_4.peg